One subsystem of 1496.5909.PATRIC.KEGGprot.bhi (csbl/cdifficile_diet_interactions), a genome-scale metabolic model of an organism or community that the file does not name: 6 reactions and 1 gene.
The model file names no subsystems; reactions are grouped by the subsystem or pathway that their identifiers have in BiGG, VMH, KEGG or MetaCyc, so a group may be only a fragment of its pathway.
Gene identifiers with a prefix, such as cdf:CD630_09900, appear to be sequence matches in KEGG and can belong to other species.

- 2-(2'-Methylthio)ethylmalate <=> 3-(2'-Methylthio)ethylmalate in the cytosol. 2-(2'-methylthio)ethylmalate hydroxymutase (EC 5.4.4.-), encoded by cdf:CD630_09900.
- 2-(7'-Methylthio)heptylmalate <=> 3-(7'-Methylthio)heptylmalate in the cytosol. 2-(3'-methylthio)heptylmalate hydroxymutase (EC 5.4.4.-), encoded by cdf:CD630_09900.
- 2-(4'-Methylthio)butylmalate <=> 3-(4'-Methylthio)butylmalate in the cytosol. 2-(3'-methylthio)butylmalate hydroxymutase (EC 5.4.4.-), encoded by cdf:CD630_09900.
- 2-(5'-Methylthio)pentylmalate <=> 3-(5'-Methylthio)pentylmalate in the cytosol. 2-(3'-methylthio)pentylmalate hydroxymutase (EC 5.4.4.-), encoded by cdf:CD630_09900.
- 2-(6'-Methylthio)hexylmalate <=> 3-(6'-Methylthio)hexylmalate in the cytosol. 2-(3'-methylthio)hexylmalate hydroxymutase (EC 5.4.4.-), encoded by cdf:CD630_09900.
- 2-(3'-Methylthio)propylmalate <=> 3-(3'-Methylthio)propylmalate in the cytosol. 2-(3'-methylthio)propylmalate hydroxymutase (EC 5.4.4.-), encoded by cdf:CD630_09900.

Subsystem: Glucosinolate biosynthesis